One subsystem of AGORA2 Streptococcus mutans TCI 242, a genome-scale metabolic model of Streptococcus mutans TCI 242, version 2.01: 3 reactions and 1 gene.

1. N-Acetyl-D-galactosaminyl-(N-acetylneuraminyl)-D-galactosyl-D-glucosylceramide Hydrolase
   N-Acetyl-D-galactosaminyl-1,4-beta-N-acetylneuraminyl-2,3-alpha-D- galactosyl-1,4-beta-D-glucosylceramide + H2O <=> N-acetylneuraminate + GA2  (cytosol)
   Genes: KAM_RS0104355

2. (N-Acetylneuraminyl)-D-galactosyl-D-glucosylceramide hydrolase
   beta-D-Galactosyl-1,4-beta-D-glucosylceramide + N-acetylneuraminate <=> alpha-N-acetylneuraminosyl-(2->3)-beta-D-galactosyl-(1->4)-beta-D-glucosylceramide(1-) + H2O  (cytosol)
   Genes: KAM_RS0104355

3. Sialidase, Cytosol (Neu2)
   N-acetylneuraminosyl-D-galactosyl-N-acetyl-D-galactosaminyl-(N-acetylneuraminosyl)-D-galactosyl-D-glucosylceramide dianion + H2O => N-acetylneuraminate + ganglioside GM1  (cytosol)
   Genes: KAM_RS0104355

Subsystem: Sphingolipid metabolism